One subsystem of AGORA2 Streptococcus agalactiae NEM316, a genome-scale metabolic model of Streptococcus agalactiae NEM316, version 2.01: 3 reactions and 9 genes.

reaction | equation | compartment | EC | gene rule | PMID
3, 4-Dihydroxyphenylethyleneglycol:NAD+ Oxidoreductase | 3,4-Dihydroxymandelaldehyde + H+ + NADH <-> 3,4-Dihydroxyphenylethyleneglycol + NAD+ | cytosol | 1.1.1.1 | GBS_RS00435 or WP_001200716.1 or GBS_RS00440 | -
ATP:[protein]-L-tyrosine O-phosphotransferase (receptor-type) | ATP + H+ + Protein tyrosine <-> Protein Tyrosine Phosphate + ADP | cytosol | - | WP_000002567.1 or WP_000728118.1 or WP_001215128.1 or WP_000162280.1 | -
Tyrosine Transaminase | 2-Oxoglutarate + L-tyrosine <-> 3-(4-hydroxyphenyl)pyruvate + L-glutamate | cytosol | 2.6.1.1, 2.6.1.5, 2.6.1.57, 2.6.1.9 | 211110.3.18_18.peg or 211110.3.587_21.peg | -

Genes: GBS_RS00435, WP_001200716.1, GBS_RS00440, WP_000002567.1, WP_000728118.1, WP_001215128.1, WP_000162280.1, 211110.3.18_18.peg, 211110.3.587_21.peg

Subsystem: Tyrosine metabolism